Biosynthesis of secondary metabolites - Bradyrhizobium sp. ORS 278 (part 3 of 3)
KEGG pathway bra01110
Organism: Bradyrhizobium sp. ORS 278 (Prokaryotes > Bacteria > Alphaproteobacteria > Bradyrhizobium)
Projected from a reference pathway through KEGG orthologs, so not all of it need apply to this organism.

## Further reactions
* sn-Glycerol 3-phosphate <=> Glycerone phosphate. sn-Glycerol 3-phosphate + NAD+ <=> Glycerone phosphate + NADH + H+ (R00842, EC 1.1.1.94). Catalysed by glycerol-3-phosphate dehydrogenase (NAD(P)+): gpsA (BRADO0303).
* sn-Glycerol 3-phosphate <=> Glycerone phosphate. sn-Glycerol 3-phosphate + NADP+ <=> Glycerone phosphate + NADPH + H+ (R00844, EC 1.1.1.94). Catalysed by glycerol-3-phosphate dehydrogenase (NAD(P)+): gpsA.
* sn-Glycerol 3-phosphate <=> Glycerone phosphate. sn-Glycerol 3-phosphate + FAD <=> Glycerone phosphate + FADH2 (R00848, EC 1.1.5.3). Catalysed by glycerol-3-phosphate dehydrogenase: glpD (BRADO1214), glpD (BRADO1908).
* sn-Glycerol 3-phosphate <=> 1-Acyl-sn-glycerol 3-phosphate. Acyl phosphate + sn-Glycerol 3-phosphate <=> 1-Acyl-sn-glycerol 3-phosphate + Orthophosphate (R12241, EC 2.3.1.275). Catalysed by acyl phosphate:glycerol-3-phosphate acyltransferase: conserved hypothetical protein (BRADO4504).
* D-Ribulose 5-phosphate <=> D-Xylulose 5-phosphate (R01529, EC 5.1.3.1). Catalysed by ribulose-phosphate 3-epimerase: rpe (BRADO2842).
* 2-Polyprenyl-6-methoxyphenol <=> 2-Polyprenyl-6-methoxy-1,4-benzoquinone. 2-Polyprenyl-6-methoxyphenol + Oxygen <=> 2-Polyprenyl-6-methoxy-1,4-benzoquinone + H2O (R08773, EC 1.14.13.-). Catalysed by 2-octaprenyl-6-methoxyphenol hydroxylase: BRADO0311, putative FAD-dependent monoxygenase.
* 2-Polyprenyl-6-methoxy-1,4-benzoquinone <=> 2-Polyprenyl-3-methyl-6-methoxy-1,4-benzoquinone. 2-Polyprenyl-6-methoxy-1,4-benzoquinone + S-Adenosyl-L-methionine <=> 2-Polyprenyl-3-methyl-6-methoxy-1,4-benzoquinone + S-Adenosyl-L-homocysteine (R08774). Catalysed by demethylmenaquinone methyltransferase / 2-methoxy-6-polyprenyl-1,4-benzoquinol methylase: ubiE.
* D-Fructose 6-phosphate <=> D-Fructose 1,6-bisphosphate. ATP + D-Fructose 6-phosphate <=> ADP + D-Fructose 1,6-bisphosphate (R00756, EC 2.7.1.11). Catalysed by 6-phosphofructokinase 2: BRADO1575.
* D-Fructose 1,6-bisphosphate <=> Glycerone phosphate + D-Glyceraldehyde 3-phosphate (R01068, EC 4.1.2.13). Catalysed by fructose-bisphosphate aldolase, class II: cbbA (BRADO1120), cbbA (BRADO1658).
* D-Glyceraldehyde 3-phosphate <=> Glycerone phosphate (R01015, EC 5.3.1.1). Catalysed by triosephosphate isomerase (TIM): tpiA (BRADO4107).
* D-Glyceraldehyde 3-phosphate <=> 3-Phospho-D-glyceroyl phosphate. D-Glyceraldehyde 3-phosphate + Orthophosphate + NAD+ <=> 3-Phospho-D-glyceroyl phosphate + NADH + H+ (R01061, EC 1.2.1.12). Catalysed by glyceraldehyde 3-phosphate dehydrogenase (phosphorylating): cbbG (BRADO1124).
* D-Glyceraldehyde 3-phosphate + D-Fructose 6-phosphate <=> D-Erythrose 4-phosphate + D-Xylulose 5-phosphate. D-Fructose 6-phosphate + D-Glyceraldehyde 3-phosphate <=> D-Erythrose 4-phosphate + D-Xylulose 5-phosphate (R01067, EC 2.2.1.1). Catalysed by transketolase: cbbT (BRADO1126), cbbT (BRADO1657), BRADO4763, BRADO4764, BRADO5169, BRADO5170.
* D-Glyceraldehyde 3-phosphate + Sedoheptulose 7-phosphate <=> D-Xylulose 5-phosphate + D-Ribose 5-phosphate. Sedoheptulose 7-phosphate + D-Glyceraldehyde 3-phosphate <=> D-Ribose 5-phosphate + D-Xylulose 5-phosphate (R01641, EC 2.2.1.1). Catalysed by transketolase: cbbT, BRADO4763, BRADO4764, BRADO5169, BRADO5170.
* D-Ribose 5-phosphate <=> 5-Phospho-alpha-D-ribose 1-diphosphate. ATP + D-Ribose 5-phosphate <=> AMP + 5-Phospho-alpha-D-ribose 1-diphosphate (R01049, EC 2.7.6.1). Catalysed by ribose-phosphate pyrophosphokinase: prs (BRADO6000).
* D-Ribose 5-phosphate <=> D-Ribulose 5-phosphate (R01056, EC 5.3.1.6). Catalysed by ribose 5-phosphate isomerase A: rpiA (BRADO4714).
* D-Glyceraldehyde 3-phosphate + Sedoheptulose 7-phosphate <=> D-Erythrose 4-phosphate + D-Fructose 6-phosphate. Sedoheptulose 7-phosphate + D-Glyceraldehyde 3-phosphate <=> D-Erythrose 4-phosphate + D-Fructose 6-phosphate (R08575, EC 2.2.1.2). Catalysed by transaldolase / glucose-6-phosphate isomerase: BRADO5809.
* D-Fructose 6-phosphate <=> D-Fructose 1,6-bisphosphate. D-Fructose 1,6-bisphosphate + H2O <=> D-Fructose 6-phosphate + Orthophosphate (R00762, EC 3.1.3.11). Catalysed by fructose-1,6-bisphosphatase I: cbbF (BRADO1655); fructose-1,6-bisphosphatase II / sedoheptulose-1,7-bisphosphatase: glpX (BRADO3573).
* L-2-Aminoadipate <=> 2-Oxoadipate. L-2-Aminoadipate + 2-Oxoglutarate <=> 2-Oxoadipate + L-Glutamate (R01939, EC 2.6.1.39). Catalysed by 2-aminoadipate transaminase: BRADO2132.
* 2-Oxoadipate <=> Glutaryl-CoA. 2-Oxoadipate + CoA + NAD+ <=> Glutaryl-CoA + CO2 + NADH + H+ (R01933, EC 1.2.1.-). Catalysed by dihydrolipoyl dehydrogenase: lpd, lpD; 2-oxoglutarate dehydrogenase E2 component (dihydrolipoamide succinyltransferase): sucB.
* Glutaryl-CoA <=> Crotonoyl-CoA. Glutaryl-CoA + Electron-transferring flavoprotein <=> Crotonoyl-CoA + Reduced electron-transferring flavoprotein + CO2 (R02488, EC 1.3.8.6). Catalysed by glutaryl-CoA dehydrogenase: gcdH (BRADO2134).
* Indole <=> L-Tryptophan. L-Serine + Indole <=> L-Tryptophan + H2O (R00674, EC 4.2.1.20). Catalysed by tryptophan synthase alpha chain: trpA; tryptophan synthase beta chain: trpB.
* L-Arginine <=> Urea + L-Ornithine. L-Arginine + H2O <=> L-Ornithine + Urea (R00551, EC 3.5.3.1). Catalysed by arginase: BRADO5323.
* Urea-1-carboxylate <=> CO2. Urea-1-carboxylate + H2O <=> 2 CO2 + 2 Ammonia (R00005, EC 3.5.1.54). Catalysed by allophanate hydrolase: BRADO6814.
* Agmatine <=> Putrescine. Agmatine + H2O <=> Putrescine + Urea (R01157, EC 3.5.3.11). Catalysed by agmatinase: BRADO6795.
* Propanoyl-CoA <=> (S)-Methylmalonyl-CoA. ATP + Propanoyl-CoA + HCO3- <=> ADP + Orthophosphate + (S)-Methylmalonyl-CoA (R01859, EC 6.4.1.3). Catalysed by propionyl-CoA carboxylase alpha subunit: BRADO3249; propionyl-CoA carboxylase beta subunit: BRADO4331.
* Prephenate <=> 3-(4-Hydroxyphenyl)pyruvate. Prephenate + NAD+ <=> 3-(4-Hydroxyphenyl)pyruvate + CO2 + NADH + H+ (R01728, EC 1.3.1.12). Catalysed by cyclohexadieny/prephenate dehydrogenase: tyrC.
* Isocitrate <=> Oxalosuccinate. Isocitrate + NADP+ <=> Oxalosuccinate + NADPH + H+ (R01899, EC 1.1.1.42). Catalysed by isocitrate dehydrogenase: icd (BRADO2759).
* Oxalosuccinate <=> 2-Oxoglutarate. Oxalosuccinate <=> 2-Oxoglutarate + CO2 (R00268, EC 1.1.1.42). Catalysed by isocitrate dehydrogenase: icd.
* (S)-Malate <=> Fumarate. (S)-Malate <=> Fumarate + H2O (R01082, EC 4.2.1.2). Catalysed by fumarate hydratase, class I: fumA (BRADO5016); fumarate hydratase, class II: fumC (BRADO5584).
* D-Glucose 1-phosphate <=> alpha-D-Glucose 6-phosphate (R00959, EC 5.4.2.2). Catalysed by phosphoglucomutase: pgm (BRADO1937); phosphomannomutase / phosphoglucomutase: BRADO0757.
* alpha-D-Glucose 6-phosphate <=> beta-D-Glucose 6-phosphate (R02739, EC 5.3.1.9). Catalysed by transaldolase / glucose-6-phosphate isomerase: BRADO5809.
* beta-D-Glucose 6-phosphate <=> D-Glucono-1,5-lactone 6-phosphate. beta-D-Glucose 6-phosphate + NADP+ <=> D-Glucono-1,5-lactone 6-phosphate + NADPH + H+ (R02736, EC 1.1.1.363, 1.1.1.49). Catalysed by glucose-6-phosphate 1-dehydrogenase: zwf (BRADO5811).
* D-Glucono-1,5-lactone 6-phosphate <=> 6-Phospho-D-gluconate. D-Glucono-1,5-lactone 6-phosphate + H2O <=> 6-Phospho-D-gluconate (R02035, EC 3.1.1.31). Catalysed by 6-phosphogluconolactonase: BRADO5812; 6-phosphogluconolactonase: conserved hypothetical protein (BRADO5790).
* 6-Phospho-D-gluconate <=> D-Ribulose 5-phosphate. 6-Phospho-D-gluconate + NADP+ <=> D-Ribulose 5-phosphate + CO2 + NADPH + H+ (R01528, EC 1.1.1.44). Catalysed by 6-phosphogluconate dehydrogenase: BRADO5810.
* 6-Phospho-D-gluconate <=> D-Ribulose 5-phosphate. 6-Phospho-D-gluconate + NAD+ <=> D-Ribulose 5-phosphate + CO2 + NADH + H+ (R10221, EC 1.1.1.343). Catalysed by 6-phosphogluconate dehydrogenase: BRADO5810.
* beta-D-Glucose 6-phosphate <=> D-Glucono-1,5-lactone 6-phosphate. beta-D-Glucose 6-phosphate + NAD+ <=> D-Glucono-1,5-lactone 6-phosphate + NADH + H+ (R10907, EC 1.1.1.363). Catalysed by glucose-6-phosphate 1-dehydrogenase: zwf.
* alpha-D-Glucose 6-phosphate <=> beta-D-Fructose 6-phosphate (R02740, EC 5.3.1.9). Catalysed by transaldolase / glucose-6-phosphate isomerase: BRADO5809.
* alpha-D-Glucose 6-phosphate <=> D-Fructose 6-phosphate (R13199, EC 5.3.1.9). Catalysed by transaldolase / glucose-6-phosphate isomerase: BRADO5809.
* D-Glucose 1-phosphate <=> D-Glucose 6-phosphate (R08639, EC 5.4.2.2). Catalysed by phosphoglucomutase: pgm; phosphomannomutase / phosphoglucomutase: BRADO0757.
* D-Glucose 6-phosphate <=> D-Glucose. ATP + D-Glucose <=> ADP + D-Glucose 6-phosphate (R00299, EC 2.7.1.2). Catalysed by glucokinase: glk (BRADO1576).
* D-Glucono-1,5-lactone <=> D-Gluconic acid. D-Glucono-1,5-lactone + H2O <=> D-Gluconic acid (R01519, EC 3.1.1.17). Catalysed by gluconolactonase: BRADO2487, BRADO2582, BRADO3863, BRADO4769, BRADO5762, BRADO6760.
* D-Gluconic acid <=> 6-Phospho-D-gluconate. ATP + D-Gluconic acid <=> ADP + 6-Phospho-D-gluconate (R01737, EC 2.7.1.12). Catalysed by gluconokinase: BRADO5812.
* D-Glucose <=> D-Glucono-1,5-lactone. D-Glucose + Ubiquinone <=> D-Glucono-1,5-lactone + Ubiquinol (R06620, EC 1.1.5.2). Catalysed by quinoprotein glucose dehydrogenase: gcd (BRADO0601).
* D-Glucose 6-phosphate <=> D-Fructose 6-phosphate (R00771, EC 5.3.1.9). Catalysed by transaldolase / glucose-6-phosphate isomerase: BRADO5809.
* D-Glucose 6-phosphate <=> 1D-myo-Inositol 3-phosphate (R07324, EC 5.5.1.4). Catalysed by myo-inositol-1-phosphate synthase: BRADO2076.
* 1D-myo-Inositol 3-phosphate <=> myo-Inositol. 1D-myo-Inositol 3-phosphate + H2O <=> myo-Inositol + Orthophosphate (R01187, EC 3.1.3.25). Catalysed by myo-inositol-1(or 4)-monophosphatase: BRADO1117, BRADO6099.
* myo-Inositol <=> 2,4,6/3,5-Pentahydroxycyclohexanone. myo-Inositol + NAD+ <=> 2,4,6/3,5-Pentahydroxycyclohexanone + NADH + H+ (R01183, EC 1.1.1.18). Catalysed by myo-inositol 2-dehydrogenase / D-chiro-inositol 1-dehydrogenase: idhA (BRADO2244).
* Starch <=> D-Glucose 1-phosphate. Starch + Orthophosphate <=> Amylose + D-Glucose 1-phosphate (R02111, EC 2.4.1.1). Catalysed by glycogen phosphorylase: glgP (BRADO0743); 4-alpha-glucanotransferase: BRADO5815.
* Starch <=> Maltose + Dextrin. Starch <=> Dextrin + Maltose (R02112, EC 3.2.1.1). Catalysed by maltose alpha-D-glucosyltransferase / alpha-amylase: putative glycosyl hydrolase (BRADO0512), BRADO5816.
* Maltodextrin <=> Maltose. Maltodextrin + H2O <=> Maltose (R11262, EC 3.2.1.1). Catalysed by maltose alpha-D-glucosyltransferase / alpha-amylase: putative glycosyl hydrolase, BRADO5816.
* 1-Hydroxy-1,2-dihydrolycopene <=> 3,4-Dihydroanhydrorhodovibrin. 1-Hydroxy-1,2-dihydrolycopene + S-Adenosyl-L-methionine <=> 3,4-Dihydroanhydrorhodovibrin + S-Adenosyl-L-homocysteine (R07527, EC 2.1.1.210). Catalysed by demethylspheroidene O-methyltransferase: crtF.
* 3,4-Dihydroanhydrorhodovibrin <=> 3',4'-Dihydrorhodovibrin. 3,4-Dihydroanhydrorhodovibrin + H2O <=> 3',4'-Dihydrorhodovibrin (R07528, EC 4.2.1.131). Catalysed by carotenoid 1,2-hydratase: crtC.
* 3',4'-Dihydrorhodovibrin <=> 3,4,3',4'-Tetrahydrospirilloxanthin. 3',4'-Dihydrorhodovibrin + S-Adenosyl-L-methionine <=> 3,4,3',4'-Tetrahydrospirilloxanthin + S-Adenosyl-L-homocysteine (R07529, EC 2.1.1.210). Catalysed by demethylspheroidene O-methyltransferase: crtF.
* L-Homoserine <=> O-Succinyl-L-homoserine. Succinyl-CoA + L-Homoserine <=> CoA + O-Succinyl-L-homoserine (R01777, EC 2.3.1.46). Catalysed by homoserine O-acetyltransferase/O-succinyltransferase: BRADO0669, BRADO5724, BRADO5867, metX (BRADO6461); homoserine O-succinyltransferase/O-acetyltransferase: metA (BRADO6913).
* Succinate <=> Succinyl-CoA. ATP + Succinate + CoA <=> ADP + Orthophosphate + Succinyl-CoA (R00405, EC 6.2.1.5). Catalysed by succinyl-CoA synthetase alpha subunit: sucD (BRADO0405); succinyl-CoA synthetase beta subunit: sucC (BRADO0404).
* Succinate <=> Fumarate. Quinone + Succinate <=> Hydroquinone + Fumarate (R02164, EC 1.3.5.1). Catalysed by succinate dehydrogenase flavoprotein subunit: sdhA (BRADO0234); succinate dehydrogenase iron-sulfur subunit: sdhB (BRADO0235); succinate dehydrogenase cytochrome b subunit: sdhC (BRADO0232); succinate dehydrogenase membrane anchor subunit: sdhD (BRADO0233).
* Succinate <=> Succinyl-CoA. Succinyl-CoA + Acetate <=> Acetyl-CoA + Succinate (R10343, EC 2.8.3.18). Catalysed by succinyl-CoA:acetate CoA-transferase: BRADO2714.
* L-Threonine <=> Glycine. L-Threonine <=> Glycine + Acetaldehyde (R00751, EC 4.1.2.48). Catalysed by threonine aldolase: BRADO2796.
* L-Threonine <=> 2-Oxobutanoate. L-Threonine <=> 2-Oxobutanoate + Ammonia (R00996, EC 4.3.1.19). Catalysed by threonine dehydratase: BRADO3559, BRADO5091, BRADO5563.
* Chlorobactene <=> Hydroxychlorobactene. Chlorobactene + H2O <=> Hydroxychlorobactene (R07543, EC 4.2.1.131). Catalysed by carotenoid 1,2-hydratase: crtC.
* (3R,2'S)-Myxol 2'-alpha-L-fucoside <=> (3S,2'S)-4-Ketomyxol 2'-alpha-L-fucoside. (3R,2'S)-Myxol 2'-alpha-L-fucoside + 2 Reduced acceptor + 2 Oxygen <=> (3S,2'S)-4-Ketomyxol 2'-alpha-L-fucoside + 2 Acceptor + 3 H2O (R07557, EC 1.14.99.64). Catalysed by beta-carotene/zeaxanthin 4-ketolase: crtW.
* Links 3'-Hydroxyechinenone and Phoenicoxanthin. 3'-Hydroxyechinenone + 2 Reduced acceptor + 2 Oxygen <=> Phoenicoxanthin + 2 Acceptor + 3 H2O (R07566, EC 1.14.99.64). Catalysed by beta-carotene/zeaxanthin 4-ketolase: crtW.
* Adonixanthin <=> Astaxanthin. Adonixanthin + 2 Reduced acceptor + 2 Oxygen <=> Astaxanthin + 2 Acceptor + 3 H2O (R07573, EC 1.14.99.64). Catalysed by beta-carotene/zeaxanthin 4-ketolase: crtW.
* 3-Hydroxyechinenone <=> Phoenicoxanthin. 3-Hydroxyechinenone + 2 Reduced acceptor + 2 Oxygen <=> Phoenicoxanthin + 2 Acceptor + 3 H2O (R07567, EC 1.14.99.63). Catalysed by beta-carotene/zeaxanthin 4-ketolase: crtW.
* Zeaxanthin <=> Adonixanthin. Zeaxanthin + 2 Reduced acceptor + 2 Oxygen <=> Adonixanthin + 2 Acceptor + 3 H2O (R07571, EC 1.14.99.64). Catalysed by beta-carotene/zeaxanthin 4-ketolase: crtW.
* Links beta-Cryptoxanthin and 3'-Hydroxyechinenone. beta-Cryptoxanthin + 2 Reduced acceptor + 2 Oxygen <=> 3'-Hydroxyechinenone + 2 Acceptor + 3 H2O (R07564, EC 1.14.99.63). Catalysed by beta-carotene/zeaxanthin 4-ketolase: crtW.
* beta-Cryptoxanthin <=> 3-Hydroxyechinenone. beta-Cryptoxanthin + 2 Reduced acceptor + 2 Oxygen <=> 3-Hydroxyechinenone + 2 Acceptor + 3 H2O (R07565, EC 1.14.99.64). Catalysed by beta-carotene/zeaxanthin 4-ketolase: crtW.
* Penicillin <=> Penicilloic acid. Penicillin + H2O <=> Penicilloic acid (R06363, EC 3.5.2.6). Catalysed by beta-lactamase class A: BRADO4063.
* Fe-coproporphyrin III <=> Coproporphyrin III. Fe-coproporphyrin III + 2 H+ <=> Coproporphyrin III + Fe2+ (R11329, EC 4.99.1.9). Catalysed by protoporphyrin/coproporphyrin ferrochelatase: hemH.
* Aminofructose 6-phosphate <=> Iminoerythrose 4-phosphate. Aminofructose 6-phosphate + D-Ribose 5-phosphate <=> Iminoerythrose 4-phosphate + Sedoheptulose 7-phosphate (R06590, EC 2.2.1.1). Catalysed by transketolase: cbbT, BRADO4763, BRADO4764, BRADO5169, BRADO5170.
* Cadaverine <=> 5-Aminopentanal. Cadaverine + H2O + Oxygen <=> 5-Aminopentanal + Ammonia + Hydrogen peroxide (R06740, EC 1.4.3.21). Catalysed by primary-amine oxidase: BRADO6525.
* AMP <=> ADP. ATP + AMP <=> 2 ADP (R00127, EC 2.7.4.3). Catalysed by adenylate kinase: adk (BRADO3087).
* IMP <=> 1-(5'-Phosphoribosyl)-5-formamido-4-imidazolecarboxamide. IMP + H2O <=> 1-(5'-Phosphoribosyl)-5-formamido-4-imidazolecarboxamide (R01127, EC 3.5.4.10). Catalysed by phosphoribosylaminoimidazolecarboxamide formyltransferase / IMP cyclohydrolase: purH (BRADO0338).
* IMP <=> Xanthosine 5'-phosphate. IMP + NAD+ + H2O <=> Xanthosine 5'-phosphate + NADH + H+ (R01130, EC 1.1.1.205). Catalysed by IMP dehydrogenase: guaB (BRADO3165).
* Xanthosine 5'-phosphate <=> Xanthine. Xanthosine 5'-phosphate + Diphosphate <=> Xanthine + 5-Phospho-alpha-D-ribose 1-diphosphate (R02142, EC 2.4.2.22). Catalysed by xanthine phosphoribosyltransferase: gpt (BRADO2909).
* Xanthosine 5'-phosphate <=> Xanthosine. Xanthosine 5'-phosphate + H2O <=> Xanthosine + Orthophosphate (R02719, EC 3.1.3.5). Catalysed by 5'-nucleotidase: BRADO2166; 5'/3'-nucleotidase: surE (BRADO4042).
* Sulfate <=> Adenylyl sulfate. ATP + Sulfate <=> Diphosphate + Adenylyl sulfate (R00529, EC 2.7.7.4). Catalysed by bifunctional enzyme CysN/CysC: BRADO1063, BRADO5193; sulfate adenylyltransferase subunit 2: cysD (BRADO1064), BRADO5192.
* L-Asparagine <=> L-Aspartate. ATP + L-Aspartate + L-Glutamine + H2O <=> AMP + Diphosphate + L-Asparagine + L-Glutamate (R00578, EC 6.3.5.4). Catalysed by asparagine synthase (glutamine-hydrolysing): BRADO0860, BRADO4822, BRADO5156.
* N-Acetylornithine <=> L-Ornithine. N-Acetylornithine + H2O <=> Acetate + L-Ornithine (R00669, EC 3.5.1.16). Catalysed by acetylornithine deacetylase: putative peptidase M20 family protein (BRADO3383), putative peptidase M20 family protein (BRADO3421).
* Ethanol <=> Acetaldehyde. Ethanol + NAD+ <=> Acetaldehyde + NADH + H+ (R00754, EC 1.1.1.1). Catalysed by S-(hydroxymethyl)glutathione dehydrogenase / alcohol dehydrogenase: adh (BRADO0921), adhC (BRADO5486); alcohol dehydrogenase, propanol-preferring: BRADO2457, adhA (BRADO2866), BRADO3321, BRADO5308.
* 5-Phosphoribosylamine <=> 5-Phospho-alpha-D-ribose 1-diphosphate. 5-Phosphoribosylamine + Diphosphate + L-Glutamate <=> L-Glutamine + 5-Phospho-alpha-D-ribose 1-diphosphate + H2O (R01072, EC 2.4.2.14). Catalysed by amidophosphoribosyltransferase: purF (BRADO3280).
* L-Leucine <=> 4-Methyl-2-oxopentanoate. L-Leucine + 2-Oxoglutarate <=> 4-Methyl-2-oxopentanoate + L-Glutamate (R01090, EC 2.6.1.42). Catalysed by branched-chain amino acid aminotransferase: BRADO6039, BRADO6909.
* Butanoyl-CoA <=> Crotonoyl-CoA. Butanoyl-CoA + FAD <=> FADH2 + Crotonoyl-CoA (R01175, EC 1.3.8.7). Catalysed by acyl-CoA dehydrogenase: BRADO0653, BRADO1442, BRADO2575, BRADO3035, BRADO3126, BRADO6881, BRADO6906.
* Phenyllactate <=> Phenylpyruvate. Phenyllactate + NAD+ <=> Phenylpyruvate + NADH + H+ (R01370, EC 1.1.1.237). Catalysed by hydroxycarboxylate dehydrogenase B: BRADO2597.
* Phenyllactate <=> Phenylpyruvate. Phenyllactate + NADP+ <=> Phenylpyruvate + NADPH + H+ (R01371, EC 1.1.1.237). Catalysed by hydroxycarboxylate dehydrogenase B: BRADO2597.
* alpha-D-Glucose <=> beta-D-Glucose (R01602, EC 5.1.3.3). Catalysed by aldose 1-epimerase: BRADO1815.
* beta-D-Glucose <=> beta-D-Glucose 6-phosphate. ATP + beta-D-Glucose <=> ADP + beta-D-Glucose 6-phosphate (R01600, EC 2.7.1.2). Catalysed by glucokinase: glk.
* Apo-[acyl-carrier protein] <=> Acyl-carrier protein. CoA + Apo-[acyl-carrier protein] <=> Adenosine 3',5'-bisphosphate + Acyl-carrier protein (R01625, EC 2.7.8.7). Catalysed by holo-[acyl-carrier protein] synthase: acpS (BRADO4466).
* alpha-D-Glucose <=> alpha-D-Glucose 6-phosphate. ATP + alpha-D-Glucose <=> ADP + alpha-D-Glucose 6-phosphate (R01786, EC 2.7.1.2). Catalysed by glucokinase: glk.
* (S)-3-Hydroxybutanoyl-CoA <=> Acetoacetyl-CoA. (S)-3-Hydroxybutanoyl-CoA + NAD+ <=> Acetoacetyl-CoA + NADH + H+ (R01975, EC 1.1.1.35). Catalysed by 3-hydroxyacyl-CoA dehydrogenase / enoyl-CoA hydratase / 3-hydroxybutyryl-CoA epimerase: BRADO6723.
* N-Acetylornithine <=> N-Acetyl-L-glutamate 5-semialdehyde. N-Acetylornithine + 2-Oxoglutarate <=> N-Acetyl-L-glutamate 5-semialdehyde + L-Glutamate (R02283, EC 2.6.1.11). Catalysed by acetylornithine/N-succinyldiaminopimelate aminotransferase: argM (BRADO3787), argD (BRADO6779).
* Prunasin <=> Mandelonitrile. Prunasin + H2O <=> Mandelonitrile + D-Glucose (R02558, EC 3.2.1.21). Catalysed by beta-glucosidase: BRADO1577, BRADO3844.
* Prunasin <=> Amygdalin. Prunasin + D-Glucose <=> Amygdalin + H2O (R02985, EC 3.2.1.21). Catalysed by beta-glucosidase: BRADO1577, BRADO3844.
* (S)-3-Hydroxybutanoyl-CoA <=> Crotonoyl-CoA. (S)-3-Hydroxybutanoyl-CoA <=> Crotonoyl-CoA + H2O (R03026, EC 4.2.1.17). Catalysed by enoyl-CoA hydratase: BRADO2663; 3-hydroxyacyl-CoA dehydrogenase / enoyl-CoA hydratase / 3-hydroxybutyryl-CoA epimerase: BRADO6723.
* (S)-2-Methylbutanoyl-CoA <=> 2-Methylbut-2-enoyl-CoA. (S)-2-Methylbutanoyl-CoA + Acceptor <=> 2-Methylbut-2-enoyl-CoA + Reduced acceptor (R03172, EC 1.3.8.7). Catalysed by acyl-CoA dehydrogenase: BRADO0653, BRADO1442, BRADO2575, BRADO3035, BRADO3126, BRADO6881, BRADO6906.
* (R)-3-(4-Hydroxyphenyl)lactate <=> 3-(4-Hydroxyphenyl)pyruvate. (R)-3-(4-Hydroxyphenyl)lactate + NAD+ <=> 3-(4-Hydroxyphenyl)pyruvate + NADH + H+ (R03337, EC 1.1.1.237). Catalysed by hydroxycarboxylate dehydrogenase B: BRADO2597.
* (R)-3-(4-Hydroxyphenyl)lactate <=> 3-(4-Hydroxyphenyl)pyruvate. (R)-3-(4-Hydroxyphenyl)lactate + NADP+ <=> 3-(4-Hydroxyphenyl)pyruvate + NADPH + H+ (R03339, EC 1.1.1.237). Catalysed by hydroxycarboxylate dehydrogenase B: BRADO2597.
* 5-Phosphoribosylamine <=> 5'-Phosphoribosylglycinamide. ATP + 5-Phosphoribosylamine + Glycine <=> ADP + Orthophosphate + 5'-Phosphoribosylglycinamide (R04144, EC 6.3.4.13). Catalysed by phosphoribosylamine---glycine ligase: purD (BRADO6088).
* 5'-Phosphoribosylglycinamide <=> 5'-Phosphoribosyl-N-formylglycinamide. 10-Formyltetrahydrofolate + 5'-Phosphoribosylglycinamide <=> Tetrahydrofolate + 5'-Phosphoribosyl-N-formylglycinamide (R04325, EC 2.1.2.2). Catalysed by phosphoribosylglycinamide formyltransferase 1: purN (BRADO3345).
* 5'-Phosphoribosyl-N-formylglycinamide <=> 2-(Formamido)-N1-(5'-phosphoribosyl)acetamidine. ATP + 5'-Phosphoribosyl-N-formylglycinamide + L-Glutamine + H2O <=> ADP + Orthophosphate + 2-(Formamido)-N1-(5'-phosphoribosyl)acetamidine + L-Glutamate (R04463, EC 6.3.5.3). Catalysed by phosphoribosylformylglycinamidine synthase subunit PurS: purS (BRADO2777); phosphoribosylformylglycinamidine synthase subunit PurQ / glutaminase: purQ; phosphoribosylformylglycinamidine synthase subunit PurL: purL (BRADO2785).
* 2-(Formamido)-N1-(5'-phosphoribosyl)acetamidine <=> Aminoimidazole ribotide. ATP + 2-(Formamido)-N1-(5'-phosphoribosyl)acetamidine <=> ADP + Orthophosphate + Aminoimidazole ribotide (R04208, EC 6.3.3.1). Catalysed by phosphoribosylformylglycinamidine cyclo-ligase: purM (BRADO3344).
* Aminoimidazole ribotide <=> 5-Carboxyamino-1-(5-phospho-D-ribosyl)imidazole. ATP + Aminoimidazole ribotide + HCO3- <=> ADP + Orthophosphate + 5-Carboxyamino-1-(5-phospho-D-ribosyl)imidazole (R07404, EC 6.3.4.18). Catalysed by 5-(carboxyamino)imidazole ribonucleotide synthase: purK (BRADO1205).
* 5-Carboxyamino-1-(5-phospho-D-ribosyl)imidazole <=> 1-(5-Phospho-D-ribosyl)-5-amino-4-imidazolecarboxylate (R07405, EC 5.4.99.18). Catalysed by 5-(carboxyamino)imidazole ribonucleotide mutase: purE (BRADO1206).
* 1-(5-Phospho-D-ribosyl)-5-amino-4-imidazolecarboxylate <=> 1-(5'-Phosphoribosyl)-5-amino-4-(N-succinocarboxamide)-imidazole. ATP + 1-(5-Phospho-D-ribosyl)-5-amino-4-imidazolecarboxylate + L-Aspartate <=> ADP + Orthophosphate + 1-(5'-Phosphoribosyl)-5-amino-4-(N-succinocarboxamide)-imidazole (R04591, EC 6.3.2.6). Catalysed by phosphoribosylaminoimidazole-succinocarboxamide synthase: BRADO0015, purC (BRADO2776).
* 1-(5'-Phosphoribosyl)-5-amino-4-(N-succinocarboxamide)-imidazole <=> 1-(5'-Phosphoribosyl)-5-amino-4-imidazolecarboxamide. 1-(5'-Phosphoribosyl)-5-amino-4-(N-succinocarboxamide)-imidazole <=> Fumarate + 1-(5'-Phosphoribosyl)-5-amino-4-imidazolecarboxamide (R04559, EC 4.3.2.2). Catalysed by adenylosuccinate lyase: purB (BRADO2830).
* 1-(5'-Phosphoribosyl)-5-amino-4-imidazolecarboxamide <=> 1-(5'-Phosphoribosyl)-5-formamido-4-imidazolecarboxamide. 10-Formyltetrahydrofolate + 1-(5'-Phosphoribosyl)-5-amino-4-imidazolecarboxamide <=> Tetrahydrofolate + 1-(5'-Phosphoribosyl)-5-formamido-4-imidazolecarboxamide (R04560, EC 2.1.2.3). Catalysed by phosphoribosylaminoimidazolecarboxamide formyltransferase / IMP cyclohydrolase: purH.
* (2S,3S)-3-Hydroxy-2-methylbutanoyl-CoA <=> 2-Methylacetoacetyl-CoA. (2S,3S)-3-Hydroxy-2-methylbutanoyl-CoA + NAD+ <=> 2-Methylacetoacetyl-CoA + NADH + H+ (R04203, EC 1.1.1.35). Catalysed by 3-hydroxyacyl-CoA dehydrogenase / enoyl-CoA hydratase / 3-hydroxybutyryl-CoA epimerase: BRADO6723.
* (2S,3S)-3-Hydroxy-2-methylbutanoyl-CoA <=> 2-Methylbut-2-enoyl-CoA. (2S,3S)-3-Hydroxy-2-methylbutanoyl-CoA <=> 2-Methylbut-2-enoyl-CoA + H2O (R04204, EC 4.2.1.17). Catalysed by enoyl-CoA hydratase: BRADO2663; 3-hydroxyacyl-CoA dehydrogenase / enoyl-CoA hydratase / 3-hydroxybutyryl-CoA epimerase: BRADO6723.
* 2-Octaprenyl-6-methoxy-1,4-benzoquinone <=> 2-Octaprenyl-3-methyl-6-methoxy-1,4-benzoquinone. 2-Octaprenyl-6-methoxy-1,4-benzoquinone + S-Adenosyl-L-methionine <=> 2-Octaprenyl-3-methyl-6-methoxy-1,4-benzoquinone + S-Adenosyl-L-homocysteine (R04990). Catalysed by demethylmenaquinone methyltransferase / 2-methoxy-6-polyprenyl-1,4-benzoquinol methylase: ubiE.
* Ethanol <=> Acetaldehyde. Ethanol + 2 Ferricytochrome c <=> 2 Ferrocytochrome c + Acetaldehyde + 2 H+ (R05198, EC 1.1.2.8). Catalysed by alcohol dehydrogenase (cytochrome c): BRADO1707, BRADO3897, BRADO5480.
* 2-Octaprenyl-3-methyl-5-hydroxy-6-methoxy-1,4-benzoquinone <=> Ubiquinone-8. 2-Octaprenyl-3-methyl-5-hydroxy-6-methoxy-1,4-benzoquinone + S-Adenosyl-L-methionine <=> Ubiquinone-8 + S-Adenosyl-L-homocysteine (R05614, EC 2.1.1.64). Catalysed by 2-polyprenyl-6-hydroxyphenyl methylase / 3-demethylubiquinone-9 3-methyltransferase: ubiG.
* Divinyl chlorophyllide a <=> Chlorophyllide. Divinyl chlorophyllide a + NADPH + H+ <=> Chlorophyllide + NADP+ (R06272, EC 1.3.1.75). Catalysed by divinyl chlorophyllide a 8-vinyl-reductase: BRADO2496.
* Protochlorophyllide <=> Divinylprotochlorophyllide. Divinylprotochlorophyllide + 2 H+ <=> Protochlorophyllide (R06271). Catalysed by divinyl protochlorophyllide a 8-vinyl-reductase: bchJ (BRADO1653).
* Protochlorophyllide <=> Divinylprotochlorophyllide. Divinylprotochlorophyllide + NADPH + H+ <=> Protochlorophyllide + NADP+ (R06896, EC 1.3.1.75). Catalysed by divinyl chlorophyllide a 8-vinyl-reductase: BRADO2496.
* Chlorophyllide <=> Protochlorophyllide. Chlorophyllide + Oxidized ferredoxin + 2 ADP + 2 Orthophosphate <=> Protochlorophyllide + Reduced ferredoxin + 2 ATP + 2 H2O (R06282, EC 1.3.7.7). Catalysed by light-independent protochlorophyllide reductase subunit L: bchL (BRADO1642); light-independent protochlorophyllide reductase subunit N: bchN (BRADO1639); light-independent protochlorophyllide reductase subunit B: bchB (BRADO1640).
* Chlorophyllide <=> Chlorophyll a. Chlorophyllide + Phytyl diphosphate <=> Chlorophyll a + Diphosphate (R06284, EC 2.5.1.62). Catalysed by chlorophyll/bacteriochlorophyll a synthase: bchG (BRADO1634).
* Chlorophyllide b <=> Chlorophyll b. Chlorophyllide b + Phytyl diphosphate <=> Chlorophyll b + Diphosphate (R09067, EC 2.5.1.62). Catalysed by chlorophyll/bacteriochlorophyll a synthase: bchG.
* Chlorophyllide <=> 3-Vinylbacteriochlorophyllide a. Chlorophyllide + 2 Reduced ferredoxin + ATP + H2O + 2 H+ <=> 3-Vinylbacteriochlorophyllide a + 2 Oxidized ferredoxin + ADP + Orthophosphate (R09053, EC 1.3.7.15). Catalysed by 3,8-divinyl chlorophyllide a/chlorophyllide a reductase subunit X: bchX (BRADO1618); 3,8-divinyl chlorophyllide a/chlorophyllide a reductase subunit Y: bchY (BRADO1619); 3,8-divinyl chlorophyllide a/chlorophyllide a reductase subunit Z: bchZ (BRADO1620).
* 3-Vinylbacteriochlorophyllide a <=> 3-Hydroxyethylbacteriochlorophyllide a. 3-Vinylbacteriochlorophyllide a + H2O <=> 3-Hydroxyethylbacteriochlorophyllide a (R09054, EC 4.2.1.165). Catalysed by 3-vinyl bacteriochlorophyllide hydratase: bchF (BRADO1638).
* 3-Hydroxyethylbacteriochlorophyllide a <=> Bacteriochlorophyllide a. 3-Hydroxyethylbacteriochlorophyllide a + NAD+ <=> Bacteriochlorophyllide a + NADH + H+ (R09055, EC 1.1.1.396). Catalysed by bacteriochlorophyllide a dehydrogenase: bchC (BRADO1617).
* Bacteriochlorophyllide a <=> Geranylgeranyl bacteriochlorophyllide a. Geranylgeranyl diphosphate + Bacteriochlorophyllide a <=> Geranylgeranyl bacteriochlorophyllide a + Diphosphate (R11514, EC 2.5.1.133). Catalysed by chlorophyll/bacteriochlorophyll a synthase: bchG.
* Chlorophyllide <=> 3-Hydroxyethylchlorophyllide a. Chlorophyllide + H2O <=> 3-Hydroxyethylchlorophyllide a (R09059, EC 4.2.1.165). Catalysed by 3-vinyl bacteriochlorophyllide hydratase: bchF.
* 3-Hydroxyethylchlorophyllide a <=> 3-Hydroxyethylbacteriochlorophyllide a. 3-Hydroxyethylchlorophyllide a + 2 Reduced ferredoxin + ATP + H2O + 2 H+ <=> 3-Hydroxyethylbacteriochlorophyllide a + 2 Oxidized ferredoxin + ADP + Orthophosphate (R09060, EC 1.3.7.15). Catalysed by 3,8-divinyl chlorophyllide a/chlorophyllide a reductase subunit X: bchX; 3,8-divinyl chlorophyllide a/chlorophyllide a reductase subunit Y: bchY; 3,8-divinyl chlorophyllide a/chlorophyllide a reductase subunit Z: bchZ.
* Diplopterol <=> Squalene. Squalene + H2O <=> Diplopterol (R07323, EC 4.2.1.129). Catalysed by squalene-hopene/tetraprenyl-beta-curcumene cyclase: shc (BRADO6252).
* dTDP-6-deoxy-beta-L-talose <=> dTDP-L-rhamnose (R10279, EC 5.1.3.25). Catalysed by dTDP-L-rhamnose 4-epimerase: BRADO2069.
* Bacteriochlorophyll a <=> Geranylgeranyl bacteriochlorophyllide a. Bacteriochlorophyll a + 3 NADP+ <=> Geranylgeranyl bacteriochlorophyllide a + 3 NADPH + 3 H+ (R11226, EC 1.3.1.111). Catalysed by geranylgeranyl diphosphate/geranylgeranyl-bacteriochlorophyllide a reductase: bchP.
* UDP-glucose <=> D-Glucose 1-phosphate. UTP + D-Glucose 1-phosphate <=> Diphosphate + UDP-glucose (R00289, EC 2.7.7.9). Catalysed by UTP--glucose-1-phosphate uridylyltransferase: galU (BRADO1089).
* D-Fructose <=> D-Fructose 6-phosphate. ATP + D-Fructose <=> ADP + D-Fructose 6-phosphate (R00760, EC 2.7.1.4). Catalysed by fructokinase: BRADO6614.
* Sucrose <=> D-Fructose. Sucrose + H2O <=> D-Fructose + D-Glucose (R00801, EC 3.2.1.20). Catalysed by alpha-glucosidase: Putative glycosyl hydrolase (BRADO0511), BRADO4392.
* UDP-glucose <=> alpha,alpha'-Trehalose 6-phosphate. UDP-glucose + alpha-D-Glucose 6-phosphate <=> UDP + alpha,alpha'-Trehalose 6-phosphate (R02737, EC 2.4.1.15). Catalysed by trehalose 6-phosphate synthase: otsA (BRADO6952).
* alpha,alpha'-Trehalose 6-phosphate <=> alpha,alpha-Trehalose. alpha,alpha'-Trehalose 6-phosphate + H2O <=> alpha,alpha-Trehalose + Orthophosphate (R02778, EC 3.1.3.12). Catalysed by trehalose 6-phosphate phosphatase: otsB (BRADO6953).
* Prephytoene diphosphate <=> all-trans-Phytoene + Diphosphate (R07270, EC 2.5.1.32). Catalysed by 15-cis-phytoene synthase: crtB, BRADO4032.
* Enzyme N6-(dihydrolipoyl)lysine + NAD+ <=> Enzyme N6-(lipoyl)lysine + NADH + H+ (R07618, EC 1.8.1.4). Catalysed by dihydrolipoyl dehydrogenase: lpd, lpD.

## Other genes on the map
* hss (BRADO6264): homospermidine synthase [K00808; EC 2.5.1.44]
* ppdK (BRADO2034): pyruvate phosphate dikinase [K01006; EC 2.7.9.1]
* BRADO6353: putative Pyruvate, phosphate dikinase [K01006; EC 2.7.9.1]
* plsX (BRADO4418): fatty acid/phospholipid synthesis protein, methyltransferase domain [K03621; EC 2.3.1.274]

## Modules complete in this genome
* Valine/isoleucine biosynthesis, pyruvate => valine / 2-oxobutanoate => isoleucine (M00019)
* Cysteine biosynthesis, serine => cysteine (M00021)
* Shikimate pathway, phosphoenolpyruvate + erythrose-4P => chorismate (M00022)
* Tryptophan biosynthesis, chorismate => tryptophan (M00023)
* Histidine biosynthesis, PRPP => histidine (M00026)
* Glyoxylate cycle (M00012)
* Threonine biosynthesis, aspartate => homoserine => threonine (M00018)
* Lycopene biosynthesis, geranylgeranyl-PP => lycopene (M00097)
* Trehalose biosynthesis, D-glucose-1P => trehalose (M00565)
* Leucine biosynthesis, 2-oxoisovalerate => 2-oxoisocaproate (M00432)
* dTDP-L-Rha biosynthesis, Glc-1P => dTDP-L-Rha (M00793)
* Spirilloxanthin biosynthesis, bacteria, lycopene => spirilloxanthin (M01039)
